One subsystem of Path2Models BMID000000141838, a genome-scale metabolic model of Geodermatophilus obscurus (strain ATCC 25078 / DSM 43160 / JCM 3152 / G-20): 11 reactions and 17 genes.
The model assigns no subsystems; reactions are grouped by the KEGG pathway of their KEGG reaction, so a group may be only a fragment of its pathway. Arrows are two-way because the pipeline did not curate directions.

1. R05247, EC 1.13.11.-, 1.14.12.-
   H(+) + NADH(2-) + dioxygen + p-cumate <-> cis-5,6-dihydroxy-4-isopropylcyclohexa-1,3-dienecarboxylate + NAD(+)  (intracellular)
   Genes: Gobs_2066

2. R05290, EC 1.14.12.-, 1.14.12.10
   H(+) + NADH(2-) + p-toluate + dioxygen <-> cis-1,2-dihydroxy-4-methylcyclohexa-3,5-diene-1-carboxylate + NAD(+)  (intracellular)
   Genes: Gobs_1297 or Gobs_1298 or Gobs_1299

3. R05291, EC 1.14.12.-
   H(+) + p-toluate + dioxygen + NADPH <-> cis-1,2-dihydroxy-4-methylcyclohexa-3,5-diene-1-carboxylate + NADP(+)  (intracellular)
   Genes: Gobs_1297 or Gobs_1298 or Gobs_1299

4. R05664, EC 1.2.1.28, 1.2.1.7
   H2O + m-tolualdehyde + NADP(+) <-> H(+) + H(+) + m-toluate + NADPH  (intracellular)
   Genes: Gobs_2192

5. R05665, EC 1.14.12.-, 1.14.12.10
   H(+) + NADH(2-) + dioxygen + m-toluate <-> NAD(+) + 1,2-Dihydroxy-3-methylcyclohexa-3,5-dienecarboxylate  (intracellular)
   Genes: Gobs_1297 or Gobs_1298 or Gobs_1299

6. R05428, EC 1.14.12.-
   H(+) + NADH(2-) + dioxygen + o-toluate <-> 1,6-dihydroxy-2-methylcyclohexa-2,4-diene-1-carboxylate + NAD(+)  (intracellular)
   Genes: Gobs_1297 or Gobs_1298 or Gobs_1299

7. acetaldehyde:NAD+ oxidoreductase (CoA-acetylating), EC 1.2.1.10
   H(+) + NADH(2-) + acetyl-CoA(4-) <-> CoA + acetaldehyde + NAD(+)  (intracellular)
   Genes: MetaCyc_GI00_1748_MONOMER or MetaCyc_GI00_1749_MONOMER or MetaCyc_GI00_1943_MONOMER or MetaCyc_GI00_1967_MONOMER or MetaCyc_GI00_2220_MONOMER or MetaCyc_GI00_2244_MONOMER or MetaCyc_GI00_2423_MONOMER or MetaCyc_GI00_2857_MONOMER or MetaCyc_GI00_3660_MONOMER or MetaCyc_GI00_3882_MONOMER or MetaCyc_GI00_4244_MONOMER or MetaCyc_GI00_4444_MONOMER

8. R05663, EC 1.2.1.28, 1.2.1.7
   H2O + NADP(+) + o-tolualdehyde <-> H(+) + H(+) + NADPH + o-toluate  (intracellular)
   Genes: Gobs_2192

9. p-Methylbenzaldehyde:NADP+ oxidoreductase, EC 1.2.1.28, 1.2.1.7
   H2O + p-tolualdehyde + NADP(+) <-> H(+) + H(+) + p-toluate + NADPH  (intracellular)
   Genes: Gobs_2192

10. R05297, EC 4.2.1.132, 4.2.1.80
   2-Hydroxy-cis-hex-2,4-dienoate + H2O <-> 4-hydroxy-2-oxohexanoate  (intracellular)

11. R05298, EC 4.1.3.-, 4.1.3.39
   pyruvate + propanal <-> 4-hydroxy-2-oxohexanoate  (intracellular)

Subsystem: Xylene degradation